Peptidoglycan biosynthesis in Staphylococcus aureus (strain ECT-R 2)
Subsystem of Path2Models BMID000000142376, a genome-scale metabolic model of Staphylococcus aureus (strain ECT-R 2). It holds 17 reactions and 14 genes.
The model assigns no subsystems; reactions are grouped by the KEGG pathway of their KEGG reaction, so a group may be only a fragment of its pathway. Arrows are two-way because the pipeline did not curate directions.

1. UDP-N-acetylmuramoyl-L-alanyl-D-glutamyl-meso-2,6-diaminoheptanedioate:D-alanyl-D-alanine ligase(ADP-forming), EC 6.3.2.10, 6.3.2.15
   H(+) + UDP-N-acetylmuramoyl-L-alanyl-D-glutamyl-6-carboxy-L-lysyl-D-alanyl-D-alanine + ADP + phosphate ⇌ UDP-N-acetylmuramoyl-L-alanyl-D-gamma-glutamyl-meso-2,6-diaminoheptanedioate(4-) + ATP + D-alanyl-D-alanine  (intracellular)
   Genes: ECTR2_1938

2. D-alanine:D-alanine ligase (ADP-forming), EC 6.3.2.4
   H(+) + D-alanyl-D-alanine + ADP + phosphate ⇌ 2 D-alanine zwitterion + ATP  (intracellular)
   Genes: ECTR2_1939

3. UDP-N-acetylmuramoyl-L-alanyl-D-glutamyl-L-lysine:alanyl-D-alanine ligase (ADP-forming), EC 6.3.2.10
   H(+) + ADP + UDP-N-acetyl-alpha-D-muramoyl-L-alanyl-gamma-D-glutamyl-L-lysyl-D-alanyl-D-alanine + phosphate ⇌ ATP + D-alanyl-D-alanine + UDP-N-acetylmuramoyl-L-alanyl-D-gamma-glutamyl-L-lysine(3-)  (intracellular)
   Genes: ECTR2_1938

4. UDP-N-acetylmuramoyl-L-alanyl-D-glutamate:L-lysine gamma-ligase (ADP-forming), EC 6.3.2.7
   H(+) + ADP + UDP-N-acetylmuramoyl-L-alanyl-D-gamma-glutamyl-L-lysine(3-) + phosphate ⇌ ATP + L-lysinium(1+) + UDP-N-acetylmuramoyl-L-alanyl-D-glutamate(4-)  (intracellular)
   Genes: ECTR2_873

5. UDP-N-acetylmuramoyl-L-alanine:D-glutamate ligase(ADP-forming), EC 6.3.2.9
   H(+) + ADP + phosphate + UDP-N-acetylmuramoyl-L-alanyl-D-glutamate(4-) ⇌ UDP-N-acetylmuramoyl-L-alaninate(3-) + ATP + D-glutamate  (intracellular)
   Genes: ECTR2_1039

6. UDP-N-acetylmuramate:L-alanine ligase (ADP-forming), EC 6.3.2.8
   H(+) + UDP-N-acetylmuramoyl-L-alaninate(3-) + ADP + phosphate ⇌ ATP + L-alanine zwitterion + UDP-N-acetyl-alpha-D-muramate  (intracellular)
   Genes: ECTR2_1580

7. UDP-N-acetylmuramate:NADP+ oxidoreductase, EC 1.1.1.158
   H(+) + NADH(2-) + UDP-N-acetyl-3-O-(1-carboxylatovinyl)-alpha-D-glucosamine ⇌ UDP-N-acetyl-alpha-D-muramate + NAD(+)  (intracellular)
   Genes: ECTR2_688

8. UDP-N-acetylmuramate:NADP+ oxidoreductase, EC 1.1.1.158
   H(+) + UDP-N-acetyl-3-O-(1-carboxylatovinyl)-alpha-D-glucosamine + NADPH ⇌ NADP(+) + UDP-N-acetyl-alpha-D-muramate  (intracellular)
   Genes: ECTR2_688

9. undecaprenyl-diphosphate phosphohydrolase, EC 3.6.1.27
   H2O + Undecaprenyl diphosphate ⇌ H(+) + ditrans,octacis-undecaprenyl phosphate + phosphate  (intracellular)
   Genes: ECTR2_635

10. UDPMurAc(oyl-L-Ala-D-gamma-Glu-L-Lys-D-Ala-D-Ala):undecaprenyl-phosphate phospho-N-acetylmuramoyl-pentapeptide-transferase, EC 2.7.8.13
   undecaprenyldiphosphonato-N-acetylmuramoyl-L-alanyl-D-gamma-glutamyl-L-lysyl-D-alanyl-D-alanine + UMP(2-) ⇌ UDP-N-acetyl-alpha-D-muramoyl-L-alanyl-gamma-D-glutamyl-L-lysyl-D-alanyl-D-alanine + ditrans,octacis-undecaprenyl phosphate  (intracellular)
   Genes: ECTR2_1038

11. UDP-N-acetylmuramoyl-L-alanyl-gamma-D-glutamyl-meso-2,6-diaminopimeloyl-D-alanyl-D-alanine:undecaprenyl-phosphate phospho-N-acetylmuramoyl-pentapeptide-transferase, EC 2.7.8.13
   UDP-N-acetylmuramoyl-L-alanyl-D-glutamyl-6-carboxy-L-lysyl-D-alanyl-D-alanine + ditrans,octacis-undecaprenyl phosphate ⇌ N-acetylmuramoyl-L-alanyl-D-glutamyl-meso-2,6-diaminopimelyl-D-alanyl-D-alanine-diphosphoundecaprenol + UMP(2-)  (intracellular)
   Genes: ECTR2_1038

12. UDP-N-acetyl-D-glucosamine:undecaprenyl-diphospho-N-acetylmuramoyl-L-alanyl-gamma-D-glutamyl-meso-2,6-diaminopimeloyl-D-alanyl-D-alanine 4-beta-N-acetylglucosaminlytransferase, EC 2.4.1.227
   H(+) + N-acetylmuramoyl-L-alanyl-D-glutamyl-meso-2,6-diaminopimelyl-D-alanyl-D-alanine-diphosphoundecaprenyl-N-acetylglucosamine + UDP ⇌ N-acetylmuramoyl-L-alanyl-D-glutamyl-meso-2,6-diaminopimelyl-D-alanyl-D-alanine-diphosphoundecaprenol + UDP-N-acetyl-alpha-D-glucosamine(2-)  (intracellular)
   Genes: ECTR2_1274

13. Phosphoenolpyruvate:UDP-N-acetyl-D-glucosamine 1-carboxyvinyl-transferase, EC 2.5.1.7
   UDP-N-acetyl-alpha-D-glucosamine(2-) + phosphoenolpyruvate ⇌ UDP-N-acetyl-3-O-(1-carboxylatovinyl)-alpha-D-glucosamine + phosphate  (intracellular)
   Genes: ECTR2_1956 or ECTR2_1980

14. UDP-N-acetyl-D-glucosamine:N-acetyl-alpha-D-muramyl(oyl-L-Ala-gamma-D-Glu-L-Lys-D-Ala-D-Ala)-diphosphoundecaprenol 4-beta-N-acetylglucosaminlytransferase, EC 2.4.1.227
   H(+) + undecaprenyldiphosphonato-N-acetyl-(N-acetylglucosaminyl)muramoyl-L-alanyl-gamma-D-glutamyl-L-lysyl-D-alanyl-D-alanine + UDP ⇌ undecaprenyldiphosphonato-N-acetylmuramoyl-L-alanyl-D-gamma-glutamyl-L-lysyl-D-alanyl-D-alanine + UDP-N-acetyl-alpha-D-glucosamine(2-)  (intracellular)
   Genes: ECTR2_1274

15. glycyl-tRNA:undecaprenyl-diphospho-N-acetylmuramoyl-(N-acetylglucosamine)-L-alanyl-D-isoglutaminyl-L-lysyl-D-alanyl-D-alanine N6-glycyltransferase, EC 2.3.2.16
   undecaprenyldiphospho-N-acetyl-(N-acetylglucosaminyl)muramoyl-L-alanyl-D-isoglutaminyl-L-lysyl-D-alanyl-D-alanine + glycyl-tRNA(Gly) ⇌ undecaprenyldiphospho-N-acetyl-(N-acetylglucosaminyl)muramoyl-L-alanyl-D-isoglutaminyl-(glycyl)-L-lysyl-D-alanyl-D-alanine + tRNA(Gly)  (intracellular)
   Genes: ECTR2_2124

16. glycyl-tRNA:undecaprenyl-diphospho-N-acetylmuramoyl-(N-acetylglucosamine)-L-alanyl-D-isoglutaminyl-L-lysyl-(glycyl)-D-alanyl-D-alanine glycyltransferase, EC 2.3.2.17
   undecaprenyldiphospho-N-acetyl-(N-acetylglucosaminyl)muramoyl-L-alanyl-D-isoglutaminyl-(glycyl)-L-lysyl-D-alanyl-D-alanine + 2 glycyl-tRNA(Gly) ⇌ undecaprenyldiphospho-N-acetyl-(N-acetylglucosaminyl)muramoyl-L-alanyl-D-isoglutaminyl-(glycyl)3-L-lysyl-D-alanyl-D-alanine + 2 tRNA(Gly)  (intracellular)
   Genes: ECTR2_1231

17. glycyl-tRNA:undecaprenyl-diphospho-N-acetylmuramoyl-(N-acetylglucosamine)-L-alanyl-D-isoglutaminyl-L-lysyl-(glycyl)3-D-alanyl-D-alanine glycyltransferase, EC 2.3.2.18
   undecaprenyldiphospho-N-acetyl-(N-acetylglucosaminyl)muramoyl-L-alanyl-D-isoglutaminyl-(glycyl)3-L-lysyl-D-alanyl-D-alanine + 2 glycyl-tRNA(Gly) ⇌ undecaprenyldiphospho-N-acetyl-(N-acetylglucosaminyl)muramoyl-L-alanyl-D-isoglutaminyl-(glycyl)5-L-lysyl-D-alanyl-D-alanine + 2 tRNA(Gly)  (intracellular)
   Genes: ECTR2_1232

Genes: ECTR2_1938, ECTR2_1580, ECTR2_1039, ECTR2_1939, ECTR2_1956, ECTR2_1980, ECTR2_688, ECTR2_635, ECTR2_1274, ECTR2_1038, ECTR2_873, ECTR2_2124, ECTR2_1231, ECTR2_1232